One subsystem of Path2Models BMID000000142747, a genome-scale metabolic model of Leptospira interrogans serogroup Icterohaemorrhagiae serovar Lai (strain IPAV): 13 reactions and 14 genes.
The model assigns no subsystems; reactions are grouped by the KEGG pathway of their KEGG reaction, so a group may be only a fragment of its pathway. Arrows are two-way because the pipeline did not curate directions.

reaction | equation | compartment | EC | gene rule | PMID
D-glycero-beta-D-manno-heptose-7-phosphate aldose-ketose-isomerase | sedoheptulose 7-phosphate(2-) ⇌ D-glycero-beta-D-manno-heptose 7-phosphate | intracellular | 5.3.1.28 | LIF_A1266 or LIF_A1695 | -
R05146 | (KDO)2-(lauroyl)-lipid IVA + holo-[acyl-carrier protein] ⇌ a dodecanoyl-[acp] + (KDO)2-lipid IVA | intracellular | 2.3.1.- | LIF_A3220 | -
CMP-3-deoxy-D-manno-oct-2-ulosonate:(KDO)-lipid IVA 3-deoxy-D-manno-oct-2-ulosonate transferase | H(+) + CMP + (KDO)2-lipid IVA ⇌ (KDO)-lipid IVA + CMP-3-deoxy-D-manno-octulosonate | intracellular | 2.4.99.13 | LIF_A1184 | -
CTP:3-deoxy-D-manno-octulosonate cytidylyltransferase | H(+) + diphosphate(3-) + CMP-3-deoxy-D-manno-octulosonate ⇌ CTP(3-) + 3-deoxy-D-manno-octulosonate | intracellular | 2.7.7.38 | LIF_A1311 or LIF_A2874 | -
CMP-3-deoxy-D-manno-oct-2-ulosonate:lipid IVA 3-deoxy-D-manno-oct-2-ulosonate transferase | H(+) + (KDO)-lipid IVA + CMP ⇌ lipid IVA(4-) + CMP-3-deoxy-D-manno-octulosonate | intracellular | 2.4.99.12 | LIF_A1184 | -
ATP:2,3,2',3'-tetrakis(3-hydroxytetradecanoyl)-D-glucosaminyl-beta-D-1,6-glucosaminyl-alpha-phosphate 4-O'-phosphotransferase | H(+) + lipid IVA(4-) + ADP ⇌ lipid A disaccharide + ATP | intracellular | 2.7.1.130 | LIF_A2964 | -
UDP-2,3-bis(3-hydroxytetradecanoyl)glucosamine:2,3-bis-(3-hydroxytetradecanoyl)-alpha-D-glucosaminyl-1-phosphate 2,3-bis(3-hydroxytetradecanoyl)-glucosaminyltransferase | H(+) + lipid A disaccharide + UDP ⇌ UDP-2,3-bis(3-hydroxytetradecanoyl)-D-glucosamine(2-) + lipid X(2-) | intracellular | 2.4.1.182 | LIF_A0887 | -
(3R)-3-hydroxymyristoyl-[acyl-carrier protein]:UDP-3-O-[(3R)-3-hydroxymyristoyl]-alpha-D-glucosamine N-acetyltransferase | UDP-2,3-bis(3-hydroxytetradecanoyl)-D-glucosamine(2-) + holo-[acyl-carrier protein] ⇌ (3R)-3-Hydroxytetradecanoyl-[acyl-carrier protein] + UDP-3-O-[(3R)-3-hydroxytetradecanoyl]-D-glucosamine(1-) | intracellular | 2.3.1.191 | LIF_A0425 or LIF_A3455 | -
(R)-3-Hydroxytetradecanoly-[acyl-carrier-protein]:UDP-N-acetyl-glucosamine 3-O-(3-hydroxytetradecanoyl)transferase | UDP-3-O-[(3R)-3-hydroxytetradecanoyl]-N-acetyl-alpha-D-glucosamine + holo-[acyl-carrier protein] ⇌ (3R)-3-Hydroxytetradecanoyl-[acyl-carrier protein] + UDP-N-acetyl-alpha-D-glucosamine(2-) | intracellular | 2.3.1.129 | LIF_A3155 | -
UDP-3-O-[(3R)-3-hydroxymyristoyl]-N-acetylglucosamine amidohydrolase | H2O + UDP-3-O-[(3R)-3-hydroxytetradecanoyl]-N-acetyl-alpha-D-glucosamine ⇌ UDP-3-O-[(3R)-3-hydroxytetradecanoyl]-D-glucosamine(1-) + acetate | intracellular | 3.5.1.108 | LIF_A1882 | -
ADP-D-glycero-D-manno-heptose 6-epimerase | ADP-D-glycero-D-manno-heptose(2-) ⇌ ADP-L-glycero-beta-D-manno-heptose | intracellular | 5.1.3.20 | LIF_A1900 | -
phosphoenolpyruvate:D-arabinose-5-phosphate C-(1-carboxyvinyl)transferase (phosphate-hydrolysing, 2-carboxy-2-oxoethyl-forming) | D-arabinose 5-phosphate + H2O + phosphoenolpyruvate ⇌ 8-phosphonato-3-deoxy-D-manno-oct-2-ulosonate(3-) + phosphate | intracellular | 2.5.1.55, 4.1.2.16 | LIF_A1970 | -
D-glycero-alpha-D-manno-heptose 7-phosphate aldose-ketose-isomerase | sedoheptulose 7-phosphate(2-) ⇌ D-glycero-alpha-D-manno-heptose 7-phosphate | intracellular | 5.3.1.28 | LIF_A1266 or LIF_A1695 | -

Genes: LIF_A1311, LIF_A2874, LIF_A2964, LIF_A0887, LIF_A1266, LIF_A1695, LIF_A3220, LIF_A1184, LIF_A1900, LIF_A1970, LIF_A0425, LIF_A3455, LIF_A1882, LIF_A3155

Subsystem: Lipopolysaccharide biosynthesis